Path2Models BMID000000140768: Aminoacyl-tRNA biosynthesis
Organism: Streptomyces griseus subsp. griseus (strain JCM 4626 / NBRC 13350)
22 reactions and 27 genes.
The model assigns no subsystems; reactions are grouped by the KEGG pathway of their KEGG reaction, so a group may be only a fragment of its pathway. Arrows are two-way because the pipeline did not curate directions.

- (6S)-5,6,7,8-tetrahydrofolate + N-formylmethionyl-tRNA(fMet) <-> 10-formyltetrahydrofolate(2-) + Met-tRNA(Met) in the intracellular. 10-Formyltetrahydrofolate:L-methionyl-tRNA N-formyltransferase (EC 2.1.2.9), encoded by SGR_6061 or SGR_6709.
- H(+) + diphosphate(3-) + AMP + Met-tRNA(Met) <-> ATP + L-methionine zwitterion + tRNA(Met) in the intracellular. L-Methionine:tRNAMet ligase (AMP-forming) (EC 6.1.1.10), encoded by SGR_3792.
- H(+) + ATP + L-cysteine zwitterion + tRNA(Cys) <-> diphosphate(3-) + AMP + L-cysteinyl-tRNA(Cys) in the intracellular. L-Cysteine:tRNA(Cys) ligase (AMP-forming) (EC 6.1.1.16), encoded by SGR_4019.
- ATP + L-glutamate + tRNA(Glu) <-> diphosphate(3-) + AMP + L-glutamyl-tRNA(Glu) in the intracellular. L-glutamate:tRNA(Glu) ligase (AMP-forming) (EC 6.1.1.17, 6.1.1.24), encoded by SGR_1932.
- H2O + ATP + L-glutamine zwitterion + L-glutamyl-tRNA(Glu) <-> 2 H(+) + ADP + L-glutamate + Gln-tRNA(Gln) + phosphate in the intracellular. Glu-tRNA(Gln):L-glutamine amido-ligase(ADP-forming) (EC 6.3.5.7), encoded by SGR_2016 or SGR_2018 or SGR_2019.
- H2O + ATP + L-glutamine zwitterion + L-aspartyl-tRNA(Asn) <-> 2 H(+) + ADP + L-glutamate + Asn-tRNA(Asn) + phosphate in the intracellular. Asp-tRNA(Asn):L-glutamine amido-ligase (ADP-forming) (EC 6.3.5.6), encoded by SGR_2016 or SGR_2018 or SGR_2019.
- H(+) + diphosphate(3-) + AMP + L-isoleucyl-tRNA(Ile) <-> L-isoleucine zwitterion + ATP + tRNA(Ile) in the intracellular. L-Isoleucine:tRNA(Ile) ligase (AMP-forming) (EC 6.1.1.5), encoded by SGR_5429.
- H(+) + diphosphate(3-) + AMP + L-histidyl-tRNA(His) <-> L-histidine zwitterion + ATP + tRNA(His) in the intracellular. L-Histidine:tRNA(His) ligase (AMP-forming) (EC 6.1.1.21), encoded by SGR_6026.
- H(+) + diphosphate(3-) + AMP + L-phenylalanyl-tRNA(Phe) <-> ATP + tRNA(Phe) + L-phenylalanine in the intracellular. L-Phenylalanine:tRNA(Ala) ligase (AMP-forming) (EC 6.1.1.20), encoded by SGR_5910 or SGR_5911.
- 2 H(+) + diphosphate(3-) + AMP + Arg-tRNA(Arg) <-> ATP + L-argininium(1+) + tRNA(Arg) in the intracellular. L-Arginine:tRNA(Arg) ligase (AMP-forming) (EC 6.1.1.19), encoded by SGR_2184 or SGR_4178.
- H(+) + diphosphate(3-) + AMP + glycyl-tRNA(Gly) <-> glycine + ATP + tRNA(Gly) in the intracellular. glycine:tRNA(Gly) ligase (AMP-forming) (EC 6.1.1.14), encoded by SGR_5020.
- ATP + L-aspartate(1-) + tRNA(Asp) <-> diphosphate(3-) + AMP + L-aspartyl-tRNA(Asn) in the intracellular. L-Aspartate:tRNA(Asp) ligase (AMP-forming) (EC 6.1.1.12, 6.1.1.23), encoded by SGR_3790.
- H(+) + diphosphate(3-) + AMP + L-seryl-tRNA(Ser) <-> ATP + L-serine + tRNA(Ser) in the intracellular. L-Serine:tRNA(Ser) ligase (AMP-forming) (EC 6.1.1.11), encoded by SGR_3630.
- H(+) + ATP + L-serine + tRNA(Sec) <-> diphosphate(3-) + AMP + L-seryl-tRNA(Sec) in the intracellular. L-serine:tRNASec ligase (AMP-forming) (EC 6.1.1.11), encoded by SGR_3630.
- H(+) + diphosphate(3-) + AMP + L-valyl-tRNA(Val) <-> L-valine zwitterion + ATP + tRNA(Val) in the intracellular. L-Valine:tRNAVal ligase (AMP-forming) (EC 6.1.1.9), encoded by SGR_4927.
- H(+) + diphosphate(3-) + AMP + Ala-tRNA(Ala) <-> ATP + L-alanine zwitterion + tRNA(Ala) in the intracellular. L-Alanine:tRNA(Ala) ligase (AMP-forming) (EC 6.1.1.7), encoded by SGR_6034.
- H(+) + ATP + L-lysinium(1+) + MNXM95609 <-> diphosphate(3-) + AMP + L-lysyl-tRNA(Lys) in the intracellular. L-Lysine:tRNALys ligase (AMP-forming) (EC 6.1.1.6), encoded by SGR_4095 or SGR_4179.
- H(+) + diphosphate(3-) + AMP + Leu-tRNA(Leu) <-> L-leucine zwitterion + ATP + tRNA(Leu) in the intracellular. L-Leucine:tRNA(Leu) ligase (AMP-forming) (EC 6.1.1.4), encoded by SGR_4973.
- H(+) + diphosphate(3-) + AMP + L-threonyl-tRNA(Thr) <-> L-threonine zwitterion + ATP + tRNA(Thr) in the intracellular. L-Threonine:tRNA(Thr) ligase (AMP-forming) (EC 6.1.1.3), encoded by SGR_6003.
- H(+) + diphosphate(3-) + AMP + L-tryptophyl-tRNA(Trp) <-> ATP + tRNA(Trp) + L-tryptophan zwitterion in the intracellular. L-Tryptophan -tRNA(Trp) ligase (AMP-forming) (EC 6.1.1.2), encoded by SGR_2702 or SGR_3809.
- H(+) + diphosphate(3-) + AMP + L-tyrosyl-tRNA(Tyr) <-> ATP + L-tyrosine zwitterion + tRNA(Tyr) in the intracellular. L-Tyrosine:tRNA(Tyr) ligase (AMP-forming) (EC 6.1.1.1), encoded by SGR_5678.
- H(+) + diphosphate(3-) + AMP + L-prolyl-tRNA(Pro) <-> L-proline + ATP + tRNA(Pro) in the intracellular. L-proline:tRNA(Pro) ligase (AMP-forming) (EC 6.1.1.15), encoded by SGR_1818.